One subsystem of acMicro-4 (celawson87/reverseEcology), a genome-scale metabolic model of an organism or community that the file does not name: 31 reactions and 25 genes.
The model file names no subsystems; reactions are grouped by the subsystem or pathway that their identifiers have in BiGG, VMH, KEGG or MetaCyc, so a group may be only a fragment of its pathway.

- ATP + UDP <-> ADP + UTP in the cytosol. ATP:nucleoside-diphosphate phosphatransferase (EC 2.7.4.6), encoded by acMicro-4_CDS_1230.
- ATP + NH3 + UTP <-> ADP + Phosphate + CTP + 2 H+ in the cytosol. UTP:ammonia ligase(ADP-forming) (EC 6.3.4.2), encoded by acMicro-4_CDS_1326.
- ATP + CDP <-> ADP + CTP in the cytosol. ATP:nucleoside-diphosphate phosphatransferase (EC 2.7.4.6), encoded by acMicro-4_CDS_1230.
- H2O + CTP + H+ -> NH3 + UTP in the cytosol. CTP aminohydrolase (EC 3.5.4.13), encoded by acMicro-4_CDS_797.
- H2O + ATP + L-Glutamine + UTP -> ADP + Phosphate + L-Glutamate + CTP + 2 H+ in the cytosol. UTP:ammonia ligase(ADP-forming) (EC 6.3.4.2), encoded by acMicro-4_CDS_1326.
- ATP + Thymidine <-> ADP + dTMP in the cytosol. ATP:thymidine 5'-phosphotransferase (EC 2.7.1.21), encoded by acMicro-4_CDS_2097.
- ATP + dTMP <-> ADP + dTDP in the cytosol. ATP:dTMP phosphotransferase (EC 2.7.4.12, 2.7.4.13, 2.7.4.9), encoded by acMicro-4_CDS_2109.
- ATP + dTDP <-> ADP + TTP in the cytosol. ATP:nucleoside-diphosphate phosphatransferase (EC 2.7.4.6), encoded by acMicro-4_CDS_1230.
- H2O + H+ + Cytidine -> NH3 + Uridine in the cytosol. Cytidine aminohydrolase (EC 3.5.4.5), encoded by acMicro-4_CDS_1692.
- Phosphate + H+ + Uridine <-> Uracil + Ribose 1-phosphate in the cytosol. Uridine:orthophosphate ribosyltransferase (EC 2.4.2.2, 2.4.2.3), encoded by acMicro-4_CDS_2224.
- Uracil + PRPP -> PPi + UMP in the cytosol. UMP:pyrophosphate phosphoribosyltransferase (EC 2.4.2.9), encoded by (acMicro-4_CDS_2003 or acMicro-4_CDS_1490) and acMicro-4_CDS_1490.
- Uracil + ribose-5-phosphate -> H2O + Pseudouridine 5'-phosphate in the cytosol. Uracil hydro-lyase (adding D-ribose 5-phosphate) (EC 3.2.-.-, 4.2.1.70), encoded by (acMicro-4_CDS_2057 and acMicro-4_CDS_1275) or unknown genes and acMicro-4_CDS_1387 and unknown gene and acMicro-4_CDS_229).
- Phosphate + H+ + Deoxyuridine <-> Uracil + deoxyribose-1-phosphate in the cytosol. deoxyuridine:orthophosphate 2-deoxy-D-ribosyltransferase (EC 2.4.2.1, 2.4.2.23, 2.4.2.3), encoded by acMicro-4_CDS_1695.
- ATP + dCMP <-> ADP + dCDP in the cytosol. ATP:CMP phosphotransferase (EC 2.7.4.14, 2.7.4.25), encoded by acMicro-4_CDS_1334.
- ATP + dCDP <-> ADP + dCTP in the cytosol. ATP:nucleoside-diphosphate phosphatransferase (EC 2.7.4.6), encoded by acMicro-4_CDS_1230.
- H2O + H+ + dCTP -> NH3 + dUTP in the cytosol. dCTP aminohydrolase (EC 3.5.4.13), encoded by acMicro-4_CDS_797.
- ATP + dUDP <-> ADP + dUTP in the cytosol. ATP:nucleoside-diphosphate phosphatransferase (EC 2.7.4.6), encoded by acMicro-4_CDS_1230.
- H2O + dUTP -> PPi + dUMP in the cytosol. dUTP nucleotidohydrolase (EC 3.6.1.19, 3.6.1.23), encoded by acMicro-4_CDS_488.
- ATP + Deoxyuridine <-> ADP + dUMP in the cytosol. ATP:deoxyuridine 5'-phosphotransferase (EC 2.7.1.21), encoded by acMicro-4_CDS_2097.
- O2 + S-Dihydroorotate -> H2O2 + Orotate in the cytosol. (S)-Dihydroorotate:oxygen oxidoreductase (EC 1.3.3.1, 1.3.98.1), encoded by acMicro-4_CDS_1393.
- PRPP + Orotate -> PPi + Orotidylic acid in the cytosol. Orotidine-5'-phosphate:pyrophosphate phosphoribosyltransferase (EC 2.4.2.10), encoded by acMicro-4_CDS_1927.
- H+ + Orotidylic acid -> CO2 + UMP in the cytosol. Orotidine-5'-phosphate carboxy-lyase (EC 4.1.1.23), encoded by acMicro-4_CDS_1484.
- ATP + CMP <-> ADP + CDP in the cytosol. ATP:CMP phosphotransferase (EC 2.7.4.14, 2.7.4.25), encoded by acMicro-4_CDS_1334.
- CDP + trdrd -> H2O + dCDP + trdox in the cytosol. 2'-Deoxycytidine diphosphate:oxidized-thioredoxin 2'-oxidoreductase (EC 1.17.4.1), encoded by acMicro-4_CDS_1667.
- NADPH + H+ + trdox <-> NADP + trdrd in the cytosol. TRDR (EC 1.6.4.5, 1.8.1.9), encoded by acMicro-4_CDS_1880.
- UDP + trdrd -> H2O + dUDP + trdox in the cytosol. 2'-Deoxyuridine 5'-diphosphate:oxidized-thioredoxin (EC 1.17.4.1), encoded by acMicro-4_CDS_1667.
- H2O + S-Dihydroorotate <-> H+ + N-Carbamoyl-L-aspartate in the cytosol. (S)-Dihydroorotate amidohydrolase (EC 3.5.2.3), encoded by acMicro-4_CDS_1488.
- H2O + H+ + Deoxycytidine -> NH3 + Deoxyuridine in the cytosol. Deoxycytidine aminohydrolase (EC 3.5.4.14, 3.5.4.5), encoded by acMicro-4_CDS_1692.
- H2O + 2 ATP + L-Glutamine + H2CO3 -> 2 ADP + Phosphate + L-Glutamate + H+ + Carbamoylphosphate in the cytosol. Carbon-dioxide:L-glutamine amido-ligase (ADP-forming, (EC 6.3.5.5), encoded by acMicro-4_CDS_1486 and acMicro-4_CDS_1485.
- L-Aspartate + Carbamoylphosphate -> Phosphate + 2 H+ + N-Carbamoyl-L-aspartate in the cytosol. Carbamoyl-phosphate:L-aspartate carbamoyltransferase (EC 2.1.3.2), encoded by acMicro-4_CDS_1489.
- ITP + Cytidine <-> CMP + IDP in the cytosol. ITP:cytidine 5'-phosphotransferase (EC 2.7.1.48), encoded by acMicro-4_CDS_1334.

Genes: acMicro-4_CDS_1230, acMicro-4_CDS_1489, acMicro-4_CDS_2097, acMicro-4_CDS_1484, acMicro-4_CDS_488, acMicro-4_CDS_1692, acMicro-4_CDS_1334, acMicro-4_CDS_1326, acMicro-4_CDS_2003, acMicro-4_CDS_1490, acMicro-4_CDS_2057, acMicro-4_CDS_1275, acMicro-4_CDS_1387, acMicro-4_CDS_229, acMicro-4_CDS_1393, acMicro-4_CDS_2109, acMicro-4_CDS_1488, acMicro-4_CDS_1667, acMicro-4_CDS_797, acMicro-4_CDS_1486, acMicro-4_CDS_1485, acMicro-4_CDS_2224, acMicro-4_CDS_1880, acMicro-4_CDS_1927, acMicro-4_CDS_1695

Subsystem: Pyrimidine metabolism